Arginine and proline metabolism in Gordonibacter sp. An232A
Subsystem of 1965593.0 (lanl/friendlyNets), a genome-scale metabolic model of Gordonibacter sp. An232A. It holds 21 reactions and 19 genes.
The model file names no subsystems; reactions are grouped by the subsystem or pathway that their identifiers have in BiGG, VMH, KEGG or MetaCyc, so a group may be only a fragment of its pathway.

1. L-Arginine iminohydrolase (rxn00395_c0), EC 3.5.3.6
   H2O + L-Arginine → Citrulline + NH3  (cytosol)
   Genes: WP_114602518.1 or WP_114599938.1

2. N-acetyl-L-citrulline amidohydrolase (rxn15972_c0), EC 3.5.1.16
   N-Acetyl-L-citrulline + H2O ⇌ Acetate + Citrulline  (cytosol)
   Genes: WP_114599836.1

3. N2-Acetyl-L-ornithine amidohydrolase (rxn00469_c0), EC 3.5.1.14, 3.5.1.16
   H2O + N-Acetylornithine ⇌ Acetate + Ornithine  (cytosol)
   Genes: WP_114599836.1

4. N2-Acetyl-L-ornithine:L-glutamate N-acetyltransferase (rxn01636_c0), EC 2.3.1.35
   N-Acetylornithine + L-Glutamate ⇌ Ornithine + N-Acetyl-L-glutamate  (cytosol)
   Genes: WP_114600361.1

5. Carbamoyl-phosphate:L-ornithine carbamoyltransferase (rxn01019_c0), EC 2.1.3.3
   Ornithine + Carbamoylphosphate → Phosphate + H+ + Citrulline  (cytosol)
   Genes: WP_114602517.1

6. ATP:N-acetyl-L-glutamate 5-phosphotransferase (rxn01917_c0), EC 2.7.2.8
   ATP + N-Acetyl-L-glutamate ⇌ n-acetylglutamyl-phosphate + ADP  (cytosol)
   Genes: WP_114600360.1

7. N-acetyl-L-glutamate-5-semialdehyde:NADP+ 5-oxidoreductase (phosphrylating) (rxn02465_c0), EC 1.2.1.38
   NADPH + H+ + n-acetylglutamyl-phosphate → NADP + Phosphate + 2-Acetamido-5-oxopentanoate  (cytosol)
   Genes: WP_114600362.1

8. N2-Acetyl-L-ornithine:2-oxoglutarate aminotransferase (rxn01637_c0), EC 2.6.1.11
   2-Oxoglutarate + N-Acetylornithine ⇌ 2-Acetamido-5-oxopentanoate + L-Glutamate  (cytosol)
   Genes: WP_114600359.1

9. ATP:L-glutamate 5-phosphotransferase (rxn00179_c0), EC 2.7.2.11
   L-Glutamate + ATP → L-Glutamyl 5-phosphate + ADP  (cytosol)
   Genes: WP_114602150.1

10. L-glutamate-5-semialdehyde:NADP+ 5-oxidoreductase (phosphorylating) (rxn02373_c0), EC 1.2.1.41
   NADPH + H+ + L-Glutamyl 5-phosphate → L-Glutamate5-semialdehyde + NADP + Phosphate  (cytosol)
   Genes: WP_114602151.1

11. L-glutamate 5-semialdehyde dehydratase (spontaneous) (rxn02374_c0)
   L-Glutamate5-semialdehyde → H2O + H+ + 1-Pyrroline-5-carboxylate  (cytosol)

12. L-Proline:NADP+ 5-oxidoreductase (rxn00931_c0), EC 1.5.1.2
   NADP + L-Proline ⇌ 1-Pyrroline-5-carboxylate + NADPH + 2 H+  (cytosol)
   Genes: WP_114602293.1

13. L-Proline:NAD+ 5-oxidoreductase (rxn00929_c0), EC 1.5.1.2
   NAD + L-Proline ⇌ NADH + 2 H+ + 1-Pyrroline-5-carboxylate  (cytosol)
   Genes: WP_114602293.1

14. Acetyl-CoA:L-glutamate N-acetyltransferase (rxn00192_c0), EC 2.3.1.1
   Acetyl-CoA + L-Glutamate → N-Acetyl-L-glutamate + CoA + H+  (cytosol)
   Genes: WP_114600361.1 or WP_114601696.1 or WP_114600407.1

15. 4-Aminobutyraldehyde:NAD+ oxidoreductase (rxn01459_c0), EC 1.2.1.3
   4-Aminobutanal + H2O + NADP → NADPH + 2 H+ + GABA  (cytosol)
   Genes: WP_114601673.1 or WP_114602600.1

16. 4-aminobutanal:NAD+ 1-oxidoreductase (rxn01851_c0), EC 1.2.1.-, 1.2.1.19, 1.2.1.3
   H2O + NAD + 4-Aminobutanal → NADH + 2 H+ + GABA  (cytosol)
   Genes: WP_114601673.1 or WP_114602600.1

17. Urea-1-carboxylate amidohydrolase (rxn00002_c0), EC 3.5.1.54
   Allophanate + H2O + 3 H+ → 2 CO2 + 2 NH3  (cytosol)
   Genes: WP_114599954.1 and WP_114599953.1

18. Agmatine iminohydrolase (rxn01029_c0), EC 3.5.3.12
   Agmatine + H2O → N-Carbamoylputrescine + NH3  (cytosol)
   Genes: WP_114601670.1

19. proline racemase (rxn00933_c0), EC 5.1.1.4
   L-Proline ⇌ D-Proline  (cytosol)
   Genes: WP_114600423.1

20. carboxyspermidine:NADP+ oxidoreductase (rxn15947_c0), EC 1.5.1.-, 1.5.1.43
   NADPH + H+ + Putrescine + L-Aspartate4-semialdehyde → H2O + NADP + (2S)-2-amino-5-[(3-aminopropyl)amino]pentanoate  (cytosol)

21. carboxyspermidine carboxy-lyase (spermidine-forming) (rxn15949_c0), EC 4.1.1.-, 4.1.1.96
   (2S)-2-amino-5-[(3-aminopropyl)amino]pentanoate + H+ → CO2 + Spermidine  (cytosol)

Genes: WP_114602150.1, WP_114600361.1, WP_114601696.1, WP_114600407.1, WP_114602518.1, WP_114599938.1, WP_114600359.1, WP_114600360.1, WP_114602293.1, WP_114599836.1, WP_114601673.1, WP_114602600.1, WP_114602151.1, WP_114600362.1, WP_114599954.1, WP_114599953.1, WP_114601670.1, WP_114602517.1, WP_114600423.1